A KEGG organism pathway
Organism: Bradyrhizobium dasycarpae (Prokaryotes > Bacteria > Alphaproteobacteria > Bradyrhizobium)
Projected from a reference pathway through KEGG orthologs, so not all of it need apply to this organism.
Only part of this genome's gene assignments is listed here.

[Reaction sequence 1 (genes listed for only part of it)]
1) Ammonia <=> L-Glutamine. ATP + L-Glutamate + Ammonia <=> ADP + Orthophosphate + L-Glutamine (R00253, EC 6.3.1.2). Catalysed by glutamine synthetase: glnA (ACETMP_08380).
2) L-Glutamine <=> Carbamoyl phosphate. 2 ATP + L-Glutamine + HCO3- + H2O <=> 2 ADP + Orthophosphate + L-Glutamate + Carbamoyl phosphate (R00575, EC 6.3.5.5). Catalysed by carbamoyl-phosphate synthase large subunit: carB (ACETMP_17655); carbamoyl-phosphate synthase small subunit: carA (ACETMP_17625).
3) Carbamoyl phosphate <=> L-Citrulline. Carbamoyl phosphate + L-Ornithine <=> Orthophosphate + L-Citrulline (R01398, EC 2.1.3.3). Catalysed by ornithine carbamoyltransferase: argF (ACETMP_25890).
4) L-Citrulline <=> N-(L-Arginino)succinate. ATP + L-Citrulline + L-Aspartate <=> AMP + Diphosphate + N-(L-Arginino)succinate (R01954, EC 6.3.4.5). Catalysed by argininosuccinate synthase: argG (ACETMP_23160).
5) N-(L-Arginino)succinate <=> L-Arginine. N-(L-Arginino)succinate <=> Fumarate + L-Arginine (R01086, EC 4.3.2.1). Catalysed by argininosuccinate lyase: argH (ACETMP_19435).
6) L-Arginine <=> CO2 + Ammonia. Reaction R13308.

[Reaction sequence 2 (genes listed for only part of it)]
1) Glycine <=> 5-Aminolevulinate. Succinyl-CoA + Glycine <=> 5-Aminolevulinate + CoA + CO2 (R00830, EC 2.3.1.37). Catalysed by 5-aminolevulinate synthase: hemA (ACETMP_19775).
2) 5-Aminolevulinate <=> Porphobilinogen. 2 5-Aminolevulinate <=> Porphobilinogen + 2 H2O (R00036, EC 4.2.1.24). Catalysed by porphobilinogen synthase: hemB (ACETMP_08710).
3) Porphobilinogen <=> Hydroxymethylbilane. 4 Porphobilinogen + H2O <=> Hydroxymethylbilane + 4 Ammonia (R00084, EC 2.5.1.61). Catalysed by hydroxymethylbilane synthase: hemC (ACETMP_15730).
4) Hydroxymethylbilane <=> Uroporphyrinogen III. Reaction R03165.
5) Uroporphyrinogen III <=> Coproporphyrinogen III. Reaction R03197.
6) Coproporphyrinogen III <=> Protoporphyrinogen IX. Coproporphyrinogen III + Oxygen <=> Protoporphyrinogen IX + 2 CO2 + 2 H2O (R03220, EC 1.3.3.3). Catalysed by coproporphyrinogen III oxidase: hemF (ACETMP_15335).
7) Protoporphyrinogen IX <=> Protoporphyrin. Reaction R03222.
8) Protoporphyrin <=> Heme. Reaction R00310.

[Reaction sequence 3 (genes listed for only part of it)]
1) D-Glucose 1-phosphate <=> ADP-glucose. ATP + D-Glucose 1-phosphate <=> Diphosphate + ADP-glucose (R00948, EC 2.7.7.27). Catalysed by glucose-1-phosphate adenylyltransferase: glgC (ACETMP_31475).
2) ADP-glucose <=> Amylose. Reaction R02421.
3) Amylose <=> Starch. Reaction R02110.
4) Starch <=> Maltodextrin. Reaction R11261.
5) Maltodextrin <=> 1-alpha-D-[(1->4)-alpha-D-Glucosyl](n-1)-alpha-D-glucopyranoside (R01824, EC 5.4.99.15). Catalysed by (1->4)-alpha-D-glucan 1-alpha-D-glucosylmutase: treY (ACETMP_30090).
6) 1-alpha-D-[(1->4)-alpha-D-Glucosyl](n-1)-alpha-D-glucopyranoside <=> alpha,alpha-Trehalose. 1-alpha-D-[(1->4)-alpha-D-Glucosyl](n-1)-alpha-D-glucopyranoside + H2O <=> alpha,alpha-Trehalose + Maltodextrin (R11256, EC 3.2.1.141). Catalysed by maltooligosyltrehalose trehalohydrolase: treZ (ACETMP_04315), treZ (ACETMP_30095).

[Further reactions]
  Acetyl-CoA <=> Acetoacetyl-CoA. 2 Acetyl-CoA <=> CoA + Acetoacetyl-CoA (R00238, EC 2.3.1.9). Catalysed by acetyl-CoA C-acetyltransferase: ACETMP_10370.
  Pyruvate <=> (S)-2-Acetolactate. (S)-2-Acetolactate + CO2 <=> 2 Pyruvate (R00226, EC 2.2.1.6). Catalysed by acetolactate synthase I/II/III large subunit: ACETMP_31270.
  2-Oxobutanoate <=> (S)-2-Aceto-2-hydroxybutanoate. Pyruvate + 2-Oxobutanoate <=> (S)-2-Aceto-2-hydroxybutanoate + CO2 (R08648, EC 2.2.1.6). Catalysed by acetolactate synthase I/II/III large subunit: ACETMP_31270.
  3-(Imidazol-4-yl)-2-oxopropyl phosphate <=> L-Histidinol phosphate. L-Histidinol phosphate + 2-Oxoglutarate <=> 3-(Imidazol-4-yl)-2-oxopropyl phosphate + L-Glutamate (R03243, EC 2.6.1.9). Catalysed by histidinol-phosphate aminotransferase: hisC (ACETMP_19355).
  L-Histidinol phosphate <=> L-Histidinol. L-Histidinol phosphate + H2O <=> L-Histidinol + Orthophosphate (R03013, EC 3.1.3.15). Catalysed by histidinol-phosphatase: hisN (ACETMP_18880).
  L-Histidinol <=> L-Histidinal. L-Histidinol + NAD+ <=> L-Histidinal + NADH + H+ (R03012, EC 1.1.1.23). Catalysed by histidinol dehydrogenase: hisD (ACETMP_26905).
  L-Histidinal <=> L-Histidine. L-Histidinal + H2O + NAD+ <=> L-Histidine + NADH + H+ (R01163, EC 1.1.1.23). Catalysed by histidinol dehydrogenase: hisD.
  L-Glutamate <=> L-Glutamyl-tRNA(Glu). tRNA(Glu) + L-Glutamate + ATP <=> L-Glutamyl-tRNA(Glu) + Diphosphate + AMP (R05578, EC 6.1.1.17). Catalysed by glutamyl-tRNA synthetase: gltX (ACETMP_07850).
  Coproporphyrinogen III <=> Protoporphyrinogen IX. Coproporphyrinogen III + 2 S-Adenosyl-L-methionine <=> Protoporphyrinogen IX + 2 CO2 + 2 L-Methionine + 2 5'-Deoxyadenosine (R06895, EC 1.3.98.3). Catalysed by oxygen-independent coproporphyrinogen III oxidase: hemN (ACETMP_29050).
  Glyoxylate + L-Glutamate <=> 2-Oxoglutarate + Glycine. Glycine + 2-Oxoglutarate <=> Glyoxylate + L-Glutamate (R00372, EC 2.6.1.44). Catalysed by alanine-glyoxylate transaminase / serine-glyoxylate transaminase / serine-pyruvate transaminase: ACETMP_21385.
  L-Serine + Glyoxylate <=> Hydroxypyruvate + Glycine (R00588, EC 2.6.1.45). Catalysed by alanine-glyoxylate transaminase / serine-glyoxylate transaminase / serine-pyruvate transaminase: ACETMP_21385.
  Glycine <=> Ammonia. Glycine + Tetrahydrofolate + NAD+ <=> 5,10-Methylenetetrahydrofolate + Ammonia + CO2 + NADH + H+ (R01221, EC 1.4.1.27). Catalysed by dihydrolipoyl dehydrogenase: lpdA (ACETMP_07600), lpdA (ACETMP_22740).
  2-Polyprenyl-6-methoxyphenol <=> 2-Methoxy-6-all-trans-polyprenyl-1,4-benzoquinol. 2-Polyprenyl-6-methoxyphenol + Oxygen <=> 2-Methoxy-6-all-trans-polyprenyl-1,4-benzoquinol + H2O (R12658, EC 1.14.13.-). Catalysed by 2-octaprenyl-6-methoxyphenol hydroxylase: ACETMP_06975.
  1-Deoxy-D-xylulose 5-phosphate <=> 2-C-Methyl-D-erythritol 4-phosphate. 2-C-Methyl-D-erythritol 4-phosphate + NADP+ <=> 1-Deoxy-D-xylulose 5-phosphate + NADPH + H+ (R05688, EC 1.1.1.267). Catalysed by 1-deoxy-D-xylulose-5-phosphate reductoisomerase: dxr (ACETMP_07930).
  2-C-Methyl-D-erythritol 2,4-cyclodiphosphate <=> 1-Hydroxy-2-methyl-2-butenyl 4-diphosphate. 2-C-Methyl-D-erythritol 2,4-cyclodiphosphate + 2 Reduced ferredoxin <=> 1-Hydroxy-2-methyl-2-butenyl 4-diphosphate + H2O + 2 Oxidized ferredoxin (R08689, EC 1.17.7.1). Catalysed by (E)-4-hydroxy-3-methylbut-2-enyl-diphosphate synthase: ispG (ACETMP_25085).
  2-C-Methyl-D-erythritol 2,4-cyclodiphosphate <=> 1-Hydroxy-2-methyl-2-butenyl 4-diphosphate. 1-Hydroxy-2-methyl-2-butenyl 4-diphosphate + H2O + Oxidized flavodoxin <=> 2-C-Methyl-D-erythritol 2,4-cyclodiphosphate + Reduced flavodoxin (R10859, EC 1.17.7.3). Catalysed by (E)-4-hydroxy-3-methylbut-2-enyl-diphosphate synthase: ispG.
  Uroporphyrinogen III <=> Precorrin 2. 2 S-Adenosyl-L-methionine + Uroporphyrinogen III <=> 2 S-Adenosyl-L-homocysteine + Precorrin 2 (R03194, EC 2.1.1.107). Catalysed by uroporphyrin-III C-methyltransferase: cobA (ACETMP_11580).
  (2S,4S)-4-Hydroxy-2,3,4,5-tetrahydrodipicolinate <=> 2,3,4,5-Tetrahydrodipicolinate. 2,3,4,5-Tetrahydrodipicolinate + NAD+ + H2O <=> (2S,4S)-4-Hydroxy-2,3,4,5-tetrahydrodipicolinate + NADH + H+ (R04198, EC 1.17.1.8). Catalysed by 4-hydroxy-tetrahydrodipicolinate reductase: dapB (ACETMP_23955).
  (2S,4S)-4-Hydroxy-2,3,4,5-tetrahydrodipicolinate <=> 2,3,4,5-Tetrahydrodipicolinate. 2,3,4,5-Tetrahydrodipicolinate + NADP+ + H2O <=> (2S,4S)-4-Hydroxy-2,3,4,5-tetrahydrodipicolinate + NADPH + H+ (R04199, EC 1.17.1.8). Catalysed by 4-hydroxy-tetrahydrodipicolinate reductase: dapB.
  LL-2,6-Diaminoheptanedioate <=> meso-2,6-Diaminoheptanedioate (R02735, EC 5.1.1.7). Catalysed by diaminopimelate epimerase: dapF (ACETMP_22890).
  2-Dehydro-3-deoxy-D-arabino-heptonate 7-phosphate <=> 3-Dehydroquinate. 2-Dehydro-3-deoxy-D-arabino-heptonate 7-phosphate <=> 3-Dehydroquinate + Orthophosphate (R03083, EC 4.2.3.4). Catalysed by 3-dehydroquinate synthase: aroB (ACETMP_20680).
  3-Dehydroquinate <=> 3-Dehydroshikimate. 3-Dehydroquinate <=> 3-Dehydroshikimate + H2O (R03084, EC 4.2.1.10). Catalysed by 3-dehydroquinate dehydratase II: aroQ (ACETMP_05315), aroQ (ACETMP_19770).
  (R)-Pantoate + beta-Alanine <=> Pantothenate. ATP + (R)-Pantoate + beta-Alanine <=> AMP + Diphosphate + Pantothenate (R02473, EC 6.3.2.1). Catalysed by pantoate--beta-alanine ligase: panC (ACETMP_09310).
  dTDP-glucose <=> dTDP-4-oxo-6-deoxy-D-glucose. dTDP-glucose <=> dTDP-4-oxo-6-deoxy-D-glucose + H2O (R06513, EC 4.2.1.46). Catalysed by dTDP-glucose 4,6-dehydratase: rfbB (ACETMP_09780).
  Phenylpyruvate <=> L-Phenylalanine. L-Phenylalanine + 2-Oxoglutarate <=> Phenylpyruvate + L-Glutamate (R00694, EC 2.6.1.9). Catalysed by histidinol-phosphate aminotransferase: hisC.
  alpha-Isopropylmalate <=> 2-Isopropylmaleate. alpha-Isopropylmalate <=> 2-Isopropylmaleate + H2O (R03968, EC 4.2.1.33). Catalysed by 3-isopropylmalate/(R)-2-methylmalate dehydratase small subunit: leuD (ACETMP_21810), leuD (ACETMP_22975).
  (2R,3S)-3-Isopropylmalate <=> 2-Isopropylmaleate. (2R,3S)-3-Isopropylmalate <=> 2-Isopropylmaleate + H2O (R04001, EC 4.2.1.33). Catalysed by 3-isopropylmalate/(R)-2-methylmalate dehydratase small subunit: leuD.
  Acetyl-CoA <=> Malonyl-CoA. ATP + Acetyl-CoA + HCO3- <=> ADP + Orthophosphate + Malonyl-CoA (R00742, EC 6.4.1.2). Catalysed by acetyl-CoA carboxylase, biotin carboxylase subunit: accC (ACETMP_05305); acetyl-CoA carboxylase carboxyl transferase subunit beta: accD (ACETMP_24290).
  Malonyl-CoA <=> Dodecanoyl-[acyl-carrier protein]. Malonyl-CoA + Acetyl-CoA <=> Dodecanoyl-[acyl-carrier protein] (R11671). Catalysed by enoyl-[acyl-carrier protein] reductase I: fabI (ACETMP_14500), fabI (ACETMP_24415).
  4-Hydroxybenzoyl-CoA <=> 4-Hydroxybenzoate. 4-Hydroxybenzoyl-CoA + H2O <=> 4-Hydroxybenzoate + CoA (R01301, EC 3.1.2.23). Catalysed by 4-hydroxybenzoyl-CoA thioesterase: ACETMP_27650.
  Pyruvate <=> Phosphoenolpyruvate. ATP + Pyruvate <=> ADP + Phosphoenolpyruvate (R00200, EC 2.7.1.40). Catalysed by pyruvate kinase: pyk (ACETMP_28830).
  Pyruvate <=> Acetyl-CoA. Pyruvate + CoA + NAD+ <=> Acetyl-CoA + CO2 + NADH + H+ (R00209, EC 1.2.1.104). Catalysed by dihydrolipoyl dehydrogenase: lpdA.
  Sinapyl alcohol <=> Syringyl lignin (R03919, EC 1.11.1.21). Catalysed by catalase-peroxidase: katG (ACETMP_24455).
  L-Tyrosine <=> 3-(4-Hydroxyphenyl)pyruvate. L-Tyrosine + 2-Oxoglutarate <=> 3-(4-Hydroxyphenyl)pyruvate + L-Glutamate (R00734, EC 2.6.1.9). Catalysed by histidinol-phosphate aminotransferase: hisC.
  Coniferyl alcohol <=> Guaiacyl lignin (R02596, EC 1.11.1.21). Catalysed by catalase-peroxidase: katG.
  4-Coumaryl alcohol <=> p-Hydroxyphenyl lignin (R04007, EC 1.11.1.21). Catalysed by catalase-peroxidase: katG.
  N6-(Delta2-Isopentenyl)-adenine <=> Adenine. N6-(Delta2-Isopentenyl)-adenine + H2O + Acceptor <=> Adenine + 3-Methyl-2-butenal + Reduced acceptor (R05708, EC 1.5.99.12). Catalysed by cytokinin dehydrogenase: ACETMP_17355.
  Menaquinone <=> Menaquinol. Menaquinone + H+ + NADH <=> Menaquinol + NAD+ (R02964, EC 1.6.5.2). Catalysed by NAD(P)H dehydrogenase (quinone): wrbA (ACETMP_18600).
  Phylloquinol <=> Phylloquinone. Phylloquinone + NADH + H+ <=> Phylloquinol + NAD+ (R03816, EC 1.6.5.2). Catalysed by NAD(P)H dehydrogenase (quinone): wrbA.
  2-Oxoglutarate <=> Succinyl-CoA. 2-Oxoglutarate + CoA + NAD+ <=> Succinyl-CoA + CO2 + NADH + H+ (R08549, EC 1.2.1.105). Catalysed by dihydrolipoyl dehydrogenase: lpdA; 2-oxoglutarate dehydrogenase E2 component (dihydrolipoamide succinyltransferase): odhB (ACETMP_22750).
  L-Glutamate <=> 2-Oxoglutarate. 2 L-Glutamate + NADP+ <=> L-Glutamine + 2-Oxoglutarate + NADPH + H+ (R00114, EC 1.4.1.13). Catalysed by glutamate synthase (NADPH) large chain: gltB (ACETMP_18945).
  L-Glutamate <=> L-Glutamyl 5-phosphate. ATP + L-Glutamate <=> ADP + L-Glutamyl 5-phosphate (R00239, EC 2.7.2.11). Catalysed by glutamate 5-kinase: proB (ACETMP_22640).
  N-Acetyl-L-glutamate <=> N-Acetyl-L-glutamate 5-phosphate. ATP + N-Acetyl-L-glutamate <=> ADP + N-Acetyl-L-glutamate 5-phosphate (R02649, EC 2.7.2.8). Catalysed by acetylglutamate kinase: argB (ACETMP_26315).
  3-Phospho-D-glycerate <=> 3-Phospho-D-glyceroyl phosphate. ATP + 3-Phospho-D-glycerate <=> ADP + 3-Phospho-D-glyceroyl phosphate (R01512, EC 2.7.2.3). Catalysed by phosphoglycerate kinase: pgk (ACETMP_28405).
  L-Serine <=> O-Phospho-L-serine. O-Phospho-L-serine + H2O <=> L-Serine + Orthophosphate (R00582, EC 3.1.3.3). Catalysed by phosphoserine phosphatase: serB (ACETMP_31260).
  L-Cystathionine <=> L-Homocysteine. L-Cystathionine + H2O <=> L-Homocysteine + Ammonia + Pyruvate (R01286, EC 4.4.1.13). Catalysed by cysteine-S-conjugate beta-lyase: metC (ACETMP_06165).
  Ammonia <=> L-Glutamine. L-Glutamine + H2O <=> L-Glutamate + Ammonia (R00256, EC 3.5.1.2, 6.3.5.5). Catalysed by glutaminase: glsA (ACETMP_10450); carbamoyl-phosphate synthase large subunit: carB; carbamoyl-phosphate synthase small subunit: carA; phosphoribosylformylglycinamidine synthase subunit PurQ / glutaminase: purQ (ACETMP_01500).
  L-Proline <=> (S)-1-Pyrroline-5-carboxylate. L-Proline + Quinone <=> (S)-1-Pyrroline-5-carboxylate + Hydroquinone (R01253, EC 1.5.5.2). Catalysed by RHH-type transcriptional regulator, proline utilization regulon repressor / proline dehydrogenase / delta 1-pyrroline-5-carboxylate dehydrogenase: putA (ACETMP_17185).
  ATP + Glycerol <=> ADP + sn-Glycerol 3-phosphate (R00847, EC 2.7.1.30). Catalysed by glycerol kinase: glpK (ACETMP_27855).
  CDP-diacylglycerol <=> Phosphatidylcholine. CDP-diacylglycerol + Choline <=> CMP + Phosphatidylcholine (R05794, EC 2.7.8.24). Catalysed by phosphatidylcholine synthase: pcsA (ACETMP_06970).
  ADP <=> ATP. ATP + NDP <=> ADP + Nucleoside triphosphate (R00331, EC 2.7.4.6). Catalysed by nucleoside-diphosphate kinase: ndk (ACETMP_04540).
  N-Acetyl-L-glutamate 5-semialdehyde <=> N-Acetyl-L-glutamate 5-phosphate. N-Acetyl-L-glutamate 5-semialdehyde + Orthophosphate + NADP+ <=> N-Acetyl-L-glutamate 5-phosphate + NADPH + H+ (R03443, EC 1.2.1.38). Catalysed by N-acetyl-gamma-glutamyl-phosphate reductase: argC (ACETMP_05590), argC (ACETMP_05595).
  L-Ornithine <=> Putrescine. L-Ornithine <=> Putrescine + CO2 (R00670, EC 4.1.1.17). Catalysed by ornithine decarboxylase: ACETMP_19020.
  2-Polyprenyl-6-methoxyphenol <=> 2-Polyprenyl-6-methoxy-1,4-benzoquinone. 2-Polyprenyl-6-methoxyphenol + Oxygen <=> 2-Polyprenyl-6-methoxy-1,4-benzoquinone + H2O (R08773, EC 1.14.13.-). Catalysed by 2-octaprenyl-6-methoxyphenol hydroxylase: ACETMP_06975.
  D-Glyceraldehyde 3-phosphate <=> Glycerone phosphate (R01015, EC 5.3.1.1). Catalysed by triosephosphate isomerase (TIM): tpiA (ACETMP_07710).
  D-Glyceraldehyde 3-phosphate <=> 3-Phospho-D-glyceroyl phosphate. D-Glyceraldehyde 3-phosphate + Orthophosphate + NAD+ <=> 3-Phospho-D-glyceroyl phosphate + NADH + H+ (R01061, EC 1.2.1.12). Catalysed by glyceraldehyde 3-phosphate dehydrogenase (phosphorylating): gap (ACETMP_28410).
  D-Ribose 5-phosphate <=> D-Ribulose 5-phosphate (R01056, EC 5.3.1.6). Catalysed by ribose 5-phosphate isomerase A: rpiA (ACETMP_11170).
  2-Oxoadipate <=> Glutaryl-CoA. 2-Oxoadipate + CoA + NAD+ <=> Glutaryl-CoA + CO2 + NADH + H+ (R01933, EC 1.2.1.-). Catalysed by dihydrolipoyl dehydrogenase: lpdA; 2-oxoglutarate dehydrogenase E2 component (dihydrolipoamide succinyltransferase): odhB.
  Urea-1-carboxylate <=> CO2. Urea-1-carboxylate + H2O <=> 2 CO2 + 2 Ammonia (R00005, EC 3.5.1.54). Catalysed by allophanate hydrolase: atzF (ACETMP_25630).
  (S)-Malate <=> Fumarate. (S)-Malate <=> Fumarate + H2O (R01082, EC 4.2.1.2). Catalysed by fumarate hydratase, class II: fumC (ACETMP_31185).
  D-Glucose 1-phosphate <=> alpha-D-Glucose 6-phosphate (R00959, EC 5.4.2.2). Catalysed by phosphoglucomutase: pgm (ACETMP_15775).
  D-Glucono-1,5-lactone 6-phosphate <=> 6-Phospho-D-gluconate. D-Glucono-1,5-lactone 6-phosphate + H2O <=> 6-Phospho-D-gluconate (R02035, EC 3.1.1.31). Catalysed by 6-phosphogluconolactonase: pgl (ACETMP_30140).
  6-Phospho-D-gluconate <=> D-Ribulose 5-phosphate. 6-Phospho-D-gluconate + NADP+ <=> D-Ribulose 5-phosphate + CO2 + NADPH + H+ (R01528, EC 1.1.1.44). Catalysed by 6-phosphogluconate dehydrogenase: gnd (ACETMP_30150).
  6-Phospho-D-gluconate <=> D-Ribulose 5-phosphate. 6-Phospho-D-gluconate + NAD+ <=> D-Ribulose 5-phosphate + CO2 + NADH + H+ (R10221, EC 1.1.1.343). Catalysed by 6-phosphogluconate dehydrogenase: gnd.
  D-Glucose 1-phosphate <=> D-Glucose 6-phosphate (R08639, EC 5.4.2.2). Catalysed by phosphoglucomutase: pgm.
  D-Glucono-1,5-lactone <=> D-Gluconic acid. D-Glucono-1,5-lactone + H2O <=> D-Gluconic acid (R01519, EC 3.1.1.17). Catalysed by gluconolactonase: ACETMP_12995, ACETMP_13645.
  Starch <=> D-Glucose 1-phosphate. Starch + Orthophosphate <=> Amylose + D-Glucose 1-phosphate (R02111, EC 2.4.1.1). Catalysed by 4-alpha-glucanotransferase: malQ (ACETMP_30120).
  Succinate <=> Succinyl-CoA. ATP + Succinate + CoA <=> ADP + Orthophosphate + Succinyl-CoA (R00405, EC 6.2.1.5). Catalysed by succinyl-CoA synthetase alpha subunit: sucD (ACETMP_22760); succinyl-CoA synthetase beta subunit: sucC (ACETMP_22770).
  dTDP-glucose <=> dTDP-D-glucuronate. dTDP-glucose + 2 NAD+ + H2O <=> dTDP-D-glucuronate + 2 NADH + 2 H+ (R11471, EC 1.1.1.-). Catalysed by dTDP-alpha-D-glucose dehydrogenase: ACETMP_00195.
  Penicillin <=> Penicilloic acid. Penicillin + H2O <=> Penicilloic acid (R06363, EC 3.5.2.6). Catalysed by beta-lactamase class A: bla (ACETMP_25105).
  IMP <=> 1-(5'-Phosphoribosyl)-5-formamido-4-imidazolecarboxamide. IMP + H2O <=> 1-(5'-Phosphoribosyl)-5-formamido-4-imidazolecarboxamide (R01127, EC 3.5.4.10). Catalysed by phosphoribosylaminoimidazolecarboxamide formyltransferase / IMP cyclohydrolase: purH (ACETMP_23465).
  Xanthosine 5'-phosphate <=> Xanthine. Xanthosine 5'-phosphate + Diphosphate <=> Xanthine + 5-Phospho-alpha-D-ribose 1-diphosphate (R02142, EC 2.4.2.22). Catalysed by xanthine phosphoribosyltransferase: gpt (ACETMP_02035).
  Xanthosine 5'-phosphate <=> Xanthosine. Xanthosine 5'-phosphate + H2O <=> Xanthosine + Orthophosphate (R02719, EC 3.1.3.5). Catalysed by 5'/3'-nucleotidase: surE (ACETMP_07460).
  Sulfate <=> Adenylyl sulfate. ATP + Sulfate <=> Diphosphate + Adenylyl sulfate (R00529, EC 2.7.7.4). Catalysed by bifunctional enzyme CysN/CysC: cysN (ACETMP_23445); sulfate adenylyltransferase subunit 2: cysD (ACETMP_23440), ACETMP_28185.
  5-Phosphoribosylamine <=> 5-Phospho-alpha-D-ribose 1-diphosphate. 5-Phosphoribosylamine + Diphosphate + L-Glutamate <=> L-Glutamine + 5-Phospho-alpha-D-ribose 1-diphosphate + H2O (R01072, EC 2.4.2.14). Catalysed by amidophosphoribosyltransferase: purF (ACETMP_04275).
  5'-Phosphoribosyl-N-formylglycinamide <=> 2-(Formamido)-N1-(5'-phosphoribosyl)acetamidine. ATP + 5'-Phosphoribosyl-N-formylglycinamide + L-Glutamine + H2O <=> ADP + Orthophosphate + 2-(Formamido)-N1-(5'-phosphoribosyl)acetamidine + L-Glutamate (R04463, EC 6.3.5.3). Catalysed by phosphoribosylformylglycinamidine synthase subunit PurS: purS (ACETMP_01490); phosphoribosylformylglycinamidine synthase subunit PurQ / glutaminase: purQ; phosphoribosylformylglycinamidine synthase subunit PurL: purL (ACETMP_01535).
  2-(Formamido)-N1-(5'-phosphoribosyl)acetamidine <=> Aminoimidazole ribotide. ATP + 2-(Formamido)-N1-(5'-phosphoribosyl)acetamidine <=> ADP + Orthophosphate + Aminoimidazole ribotide (R04208, EC 6.3.3.1). Catalysed by phosphoribosylformylglycinamidine cyclo-ligase: purM (ACETMP_04610).
  1-(5'-Phosphoribosyl)-5-amino-4-(N-succinocarboxamide)-imidazole <=> 1-(5'-Phosphoribosyl)-5-amino-4-imidazolecarboxamide. 1-(5'-Phosphoribosyl)-5-amino-4-(N-succinocarboxamide)-imidazole <=> Fumarate + 1-(5'-Phosphoribosyl)-5-amino-4-imidazolecarboxamide (R04559, EC 4.3.2.2). Catalysed by adenylosuccinate lyase: purB (ACETMP_01645).
  1-(5'-Phosphoribosyl)-5-amino-4-imidazolecarboxamide <=> 1-(5'-Phosphoribosyl)-5-formamido-4-imidazolecarboxamide. 10-Formyltetrahydrofolate + 1-(5'-Phosphoribosyl)-5-amino-4-imidazolecarboxamide <=> Tetrahydrofolate + 1-(5'-Phosphoribosyl)-5-formamido-4-imidazolecarboxamide (R04560, EC 2.1.2.3). Catalysed by phosphoribosylaminoimidazolecarboxamide formyltransferase / IMP cyclohydrolase: purH.
  Enzyme N6-(dihydrolipoyl)lysine + NAD+ <=> Enzyme N6-(lipoyl)lysine + NADH + H+ (R07618, EC 1.8.1.4). Catalysed by dihydrolipoyl dehydrogenase: lpdA.

Name of this pathway: Biosynthesis of secondary metabolites - Bradyrhizobium dasycarpae
KEGG pathway bdy01110
Class: Pathway map

[Modules complete in this genome]
  Histidine biosynthesis, PRPP => histidine (M00026)
